filtered-Reactions.tbl (DriesClose/Validation-PaRMMoSaHN): N-acetyl-D-galactosamine degradation
Organism: an organism or community that the file does not name
3 reactions and 2 genes.

reaction | equation | compartment | EC | gene rule | PMID
D-tagatose 1,6-bisphosphate D-glyceraldehyde-3-phosphate-lyase (glycerone-phosphate-forming) | D-Tagatose 1,6-biphosphate ⇌ Glycerone-phosphate + Glyceraldehyde3-phosphate | cytosol | 4.1.2.40 | MAHDIM_11065 | -
N-Acetyl-D-glucosamine-6-phosphate amidohydrolase | H2O + N-Acetyl-D-glucosamine 6-phosphate → Acetate + D-Glucosamine phosphate | cytosol | 3.5.1.25, 3.5.1.80 | MAHDIM_07595 | -
N-Acetyl-D-galactosamine 6-phosphate amidohydrolase | H2O + N-Acetyl-D-galactosamine 6-phosphate ⇌ Acetate + D-Galactosamine 6-phosphate | cytosol | 3.5.1.25, 3.5.1.80 | MAHDIM_07595 | -